Glyoxylate Metabolism in an organism or community that the file does not name
Subsystem of 1114 (emmaatlls/git_repository_emma), a genome-scale metabolic model of an organism or community that the file does not name. It holds 4 reactions and 4 genes.
The model file names no subsystems; reactions are grouped by the subsystem or pathway that their identifiers have in BiGG, VMH, KEGG or MetaCyc, so a group may be only a fragment of its pathway.

1. 4HGLSD, EC 1.2.1.88
   L 4 Hydroxyglutamate semialdehyde + H2O + NAD+ <-> L erythro 4 Hydroxyglutamate + 2 H+ + NADH  (cytosol)
   Genes: OCMEHE_01093

2. Glycerate kinase, EC 2.7.1.31
   ATP + (R)-Glycerate -> 3-Phospho-D-glycerate + ADP + H+  (cytosol)
   Genes: OCMEHE_00011

3. Glycolate dehydrogenase (NAD), EC 1.1.1.26, 1.1.1.29, 1.1.1.79
   Glyoxylate + H+ + NADH -> Glycolate + NAD+  (cytosol)
   Genes: OCMEHE_01865 or OCMEHE_02392

4. Glycolate dehydrogenase (NADP), EC 1.1.1.79
   Glyoxylate + H+ + NADPH -> Glycolate + NADP+  (cytosol)
   Genes: OCMEHE_02392